Threonine and Lysine Metabolism in Limosilactobacillus reuteri
Subsystem of Lreu_draft_1 (Lactobacillus_reuteri_MM41A_GEM), a genome-scale metabolic model of Limosilactobacillus reuteri. It holds 6 reactions and 6 genes.
The model file names no subsystems; reactions are grouped by the subsystem or pathway that their identifiers have in BiGG, VMH, KEGG or MetaCyc, so a group may be only a fragment of its pathway.

reaction | equation | compartment | EC | gene rule | PMID
Aspartate-semialdehyde dehydrogenase | L-Aspartate 4-semialdehyde + NADP+ + Phosphate ⇌ 4-Phospho-L-aspartate + H+ + NADPH | cytosol | 1.2.1.11 | MBLCLPDI_00700 | -
Aspartate kinase | L-Aspartate + ATP ⇌ 4-Phospho-L-aspartate + ADP | cytosol | 2.7.2.4 | MBLCLPDI_00693 | -
Diaminopimelate decarboxylase | Meso-2,6-Diaminoheptanedioate + H+ → CO2 + L-Lysine | cytosol | 4.1.1.20 | MBLCLPDI_00694 | -
Dihydrodipicolinate synthase | L-Aspartate 4-semialdehyde + Pyruvate → 2,3-Dihydrodipicolinate + 2 H2O + H+ | cytosol | - | MBLCLPDI_00697 | -
Dihydrodipicolinate reductase (NADPH) | 2,3-Dihydrodipicolinate + H+ + NADPH → NADP+ + 2,3,4,5-Tetrahydrodipicolinate | cytosol | 1.3.1.26 | MBLCLPDI_00698 | -
Threonine aldolase | L-Threonine ⇌ Acetaldehyde + Glycine | cytosol | 4.1.2.48, 4.1.2.5 | MBLCLPDI_00504 | -